One subsystem of ec042 (PaulineGHG/aucomana), a genome-scale metabolic model of an organism or community that the file does not name: 3 reactions and 3 genes.

1. methylmalonyl-CoA mutase
   (R)-methylmalonyl-CoA <-> succinyl-CoA  (cytosol)
   Genes: EC042_3126

2. Propanoyl-CoA: succinate CoA-transferase
   propanoyl-CoA + succinate <-> propanoate + succinyl-CoA  (cytosol)
   Genes: EC042_3129

3. methylmalonyl-CoA decarboxylase
   H+ + (R)-methylmalonyl-CoA -> propanoyl-CoA + CO2  (cytosol)
   Genes: EC042_3128

Subsystem: conversion of succinate to propanoate